Cysteine Metabolism in an organism or community that the file does not name
Subsystem of CL_bin_11_pep (JianfengLiu1/Biohydrogen_GEMs_iMeta), a genome-scale metabolic model of an organism or community that the file does not name. It holds 11 reactions and 6 genes.
The model file names no subsystems; reactions are grouped by the subsystem or pathway that their identifiers have in BiGG, VMH, KEGG or MetaCyc, so a group may be only a fragment of its pathway.

- 3-Sulfino-L-alanine + 2-Oxoglutarate + H+ <=> 3-Sulfinopyruvate + L-Glutamate in the cytosol. 3-sulfino-alanine transaminase (irreversible) (EC 2.6.1.1), no gene assigned.
- Adenosine 5'-phosphosulfate + ATP => ADP + H+ + 3'-Phosphoadenylyl sulfate in the cytosol. Adenylyl-sulfate kinase (EC 2.7.1.25), no gene assigned.
- 3'-Phosphoadenylyl sulfate + Reduced thioredoxin => 2 H+ + Adenosine 3',5'-bisphosphate + Sulfite + Oxidized thioredoxin in the cytosol. Phosphoadenylyl-sulfate reductase (thioredoxin) (EC 1.8.4.8), encoded by CL_bin_11_GM000898.
- H2O + Adenosine 3',5'-bisphosphate => AMP + Phosphate in the cytosol. 3',5'-bisphosphate nucleotidase (EC 3.1.3.7, 3.1.3.97), encoded by CL_bin_11_GM002136.
- Cys Gly + H2O => L-Cysteine + Glycine in the cytosol. Alanyl aminopeptidase (cys-gly) (EC 3.4.11.1, 3.4.11.2, 3.4.11.23, 3.4.13.-, 3.4.13.18), encoded by CL_bin_11_GM002481.
- L-Cysteine + H2O => Hydrogen sulfide + Ammonium + Pyruvate in the cytosol. Cysteine Desulfhydrase (EC 4.4.1.1, 4.4.1.28, 4.4.1.8), encoded by CL_bin_11_GM002220.
- O-Acetyl-L-serine + Hydrogen sulfide => Acetate + L-Cysteine + H+ in the cytosol. Cysteine synthase (EC 2.5.1.47, 2.5.1.65), encoded by CL_bin_11_GM000293.
- 2-Oxoglutarate + L-Cysteine => L-Glutamate + Mercaptopyruvate in the cytosol. Cysteine transaminase (EC 2.6.1.1, 2.6.1.3), encoded by CL_bin_11_GM001880.
- 3-Sulfino-L-alanine + 2-Oxoglutarate + H+ => 3-Sulfinopyruvate + L-Glutamate in the cytosol. ASPA2, encoded by CL_bin_11_GM001880.
- D-Cysteine + H2O => Hydrogen sulfide + Ammonium + Pyruvate in the cytosol. D-cysteine desulfhydrase (EC 4.4.1.15), encoded by CL_bin_11_GM002220.
- Acetyl-CoA + L-Serine <=> O-Acetyl-L-serine + Coenzyme A in the cytosol. Serine O-acetyltransferase (EC 2.3.1.30), no gene assigned.